Fatty Acid Degradation in an organism or community that the file does not name
Subsystem of 1496.6006.PATRIC.KEGGprot.bhi (csbl/cdifficile_diet_interactions), a genome-scale metabolic model of an organism or community that the file does not name. It holds 8 reactions and 17 genes.
The model file names no subsystems; reactions are grouped by the subsystem or pathway that their identifiers have in BiGG, VMH, KEGG or MetaCyc, so a group may be only a fragment of its pathway.
Gene identifiers with a prefix, such as toc:Toce_0214, appear to be sequence matches in KEGG and can belong to other species.

- 1-Alcohol + NAD ⇌ RCHO + NADH + H+ in the cytosol. primary_alcohol:NAD+ oxidoreductase (EC 1.1.1.1, 1.1.1.71), encoded by toc:Toce_0214 or pdc:CDIF630_03291 or pdc:CDIF630_03250 or pfu:PF0075 or cdf:CD630_03340.
- H2O + NAD + RCHO ⇌ Fatty acid + NADH + 2 H+ in the cytosol. Aldehyde:NAD+ oxidoreductase (EC 1.2.1.3, 1.2.1.5), encoded by cdf:CD630_22060.
- 2 Acetyl-CoA ⇌ Acetoacetyl-CoA + CoA in the cytosol. Acetyl-Coa C-Acyltransferase, Putative / 3-Ketoacyl-Coa Thiolase, Putative (EC 2.3.1.9), encoded by cdc:CD196_2517 or cdf:CD630_10590 or cdf:CD630_29700.
- FAD + Butyryl-CoA ⇌ FADH2 + Crotonyl-CoA in the cytosol. Butanoyl-CoA:oxygen 2-oxidoreductase (EC 1.3.3.6, 1.3.8.1, 1.3.99.-), encoded by acac:EYQ97_00785 or fnu:FN1424 or ctc:CTC_01387 or cdf:CD630_10540 or nth:Nther_1881 or psyt:DSAG12_01122.
- Crotonyl-CoA + H2O ⇌ (S)-3-Hydroxybutyryl-CoA in the cytosol. Probable Enoyl-Coa Hydratase/Isomerase (EC 4.2.1.-, 4.2.1.17, 4.2.1.55), encoded by pdc:CDIF630_00919 or cdc:CD196_0934.
- (2E)-Dodecenoyl-CoA + FADH2 → Lauroyl-CoA + FAD in the cytosol. Lauroyl-CoA:(acceptor) 2,3-oxidoreductase (EC 1.3.3.6, 1.3.99.-, 1.3.99.13), encoded by psyt:DSAG12_01122.
- (2E)-Octenoyl-CoA + FADH2 → Octanoyl-CoA + FAD in the cytosol. Octanoyl-CoA:oxygen 2-oxidoreductase (EC 1.3.3.6, 1.3.99.-, 1.3.99.13), encoded by psyt:DSAG12_01122.
- (2E)-Decenoyl-CoA + FADH2 → Decanoyl-CoA + FAD in the cytosol. Decanoyl-CoA:(acceptor) 2,3-oxidoreductase (EC 1.3.3.6, 1.3.99.-, 1.3.99.13), encoded by psyt:DSAG12_01122.

Genes: toc:Toce_0214, pdc:CDIF630_03291, pdc:CDIF630_03250, pfu:PF0075, cdf:CD630_03340, pdc:CDIF630_00919, cdc:CD196_0934, cdc:CD196_2517, cdf:CD630_10590, cdf:CD630_29700, acac:EYQ97_00785, fnu:FN1424, ctc:CTC_01387, cdf:CD630_10540, nth:Nther_1881, psyt:DSAG12_01122, cdf:CD630_22060